One subsystem of SRR9274786.asm1 (Gibbons-Lab/2021_microbiome_course_data), a genome-scale metabolic model of an organism or community that the file does not name: 106 reactions and 19 genes.
The model file names no subsystems; reactions are grouped by the subsystem or pathway that their identifiers have in BiGG, VMH, KEGG or MetaCyc, so a group may be only a fragment of its pathway.

reaction | equation | compartment | EC | gene rule | PMID
2-acyl-glycerophospho-ethanolamine acyltransferase (n-C14:0) | 2-Acyl-sn-glycero-3-phosphoethanolamine (n-C14:0) + ATP + Tetradecanoate (n-C14:0) → AMP + Phosphatidylethanolamine (ditetradecanoyl, n-C14:0) + Diphosphate | cytosol | - | k141_404_44 or k141_419_24 | -
2-acyl-glycerophospho-ethanolamine acyltransferase (n-C16:0) | 2-Acyl-sn-glycero-3-phosphoethanolamine (n-C16:0) + ATP + Hexadecanoate (n-C16:0) → AMP + Phosphatidylethanolamine (dihexadecanoyl, n-C16:0) + Diphosphate | cytosol | 2.3.1.40 | k141_404_44 or k141_419_24 | -
2-acyl-glycerophospho-ethanolamine acyltransferase (n-C18:0) | 2-Acyl-sn-glycero-3-phosphoethanolamine (n-C18:0) + ATP + Octadecanoate (n-C18:0) → AMP + Phosphatidylethanolamine (dioctadecanoyl, n-C18:0) + Diphosphate | cytosol | 2.3.1.40 | k141_404_44 or k141_419_24 | -
2-acyl-glycerophospho-ethanolamine acyltransferase (n-C18:1) | 2-Acyl-sn-glycero-3-phosphoethanolamine (n-C18:1) + ATP + Octadecenoate (n-C18:1) → AMP + Phosphatidylethanolamine (dioctadec-11-enoyl, n-C18:1) + Diphosphate | cytosol | - | k141_404_44 or k141_419_24 | -
2-acyl-glycerophospho-glycerol acyltransferase (n-C16:0) | 2-Acyl-sn-glycero-3-phosphoglycerol (n-C16:0) + ATP + Hexadecanoate (n-C16:0) → AMP + Phosphatidylglycerol (dihexadecanoyl, n-C16:0) + Diphosphate | cytosol | - | k141_404_44 or k141_419_24 | -
Cardiolipin synthase (n-C16:0) | 2 Phosphatidylglycerol (dihexadecanoyl, n-C16:0) ⇌ Cardiolipin (tetrahexadecanoyl, n-C16:0) + Glycerol | cytosol | - | k141_436_1 | -
CLS | CDP-1,2-dihexadecanoylglycerol + Phosphatidylglycerol (dihexadecanoyl, n-C16:0) ⇌ Cardiolipin (tetrahexadecanoyl, n-C16:0) + CMP + H+ | cytosol | - | - | -
2-acyl-glycerophospho-glycerol acyltransferase (n-C18:1) | 2-Acyl-sn-glycero-3-phosphoglycerol (n-C18:1) + ATP + Octadecenoate (n-C18:1) → AMP + Phosphatidylglycerol (dioctadec-11-enoyl, n-C18:1) + Diphosphate | cytosol | - | k141_404_44 or k141_419_24 | -
Acyl-(acyl carrier protein):phosphate acyltransferase (C12:0) | Dodecanoyl-ACP (n-C12:0ACP) + H+ + Phosphate → Acyl carrier protein + Dodecanoly-phosphate (n-C12:0) | cytosol | - | k141_68_26 | -
Acylphosphatase (C12:0) | Dodecanoly-phosphate (n-C12:0) + H2O → Dodecanoate (n-C12:0) + 2 H+ + Phosphate | cytosol | - | - | -
2-acyl-glycerophospho-ethanolamine acyltransferase (n-C12:0) | 2-Acyl-sn-glycero-3-phosphoethanolamine (n-C12:0) + ATP + Dodecanoate (n-C12:0) → AMP + Phosphatidylethanolamine (didodecanoyl, n-C12:0) + Diphosphate | cytosol | - | k141_404_44 or k141_419_24 | -
2-acyl-glycerophospho-glycerol acyltransferase (n-C12:0) | 2-Acyl-sn-glycero-3-phosphoglycerol (n-C12:0) + ATP + Dodecanoate (n-C12:0) → AMP + Phosphatidylglycerol (didodecanoyl, n-C12:0) + Diphosphate | cytosol | - | k141_404_44 or k141_419_24 | -
Acyl-(acyl carrier protein):phosphate acyltransferase (C14:1) | H+ + Phosphate + Cis-tetradec-7-enoyl-[acyl-carrier protein] (n-C14:1) → Acyl carrier protein + Tetradecanoyl-phosphate (n-C14:1) | cytosol | - | k141_68_26 | -
Acyl-phosphate:glycerol-3-phosphate acyltransferase (C14:1) | Glycerol 3-phosphate + Tetradecanoyl-phosphate (n-C14:1) → 1-tetradec-7-enoyl-sn-glycerol 3-phosphate + H+ + Phosphate | cytosol | - | - | -
1-tetradec-7-enoyl-sn-glycerol 3-phosphate O-acyltransferase (n-C14:1) | 1-tetradec-7-enoyl-sn-glycerol 3-phosphate + Cis-tetradec-7-enoyl-[acyl-carrier protein] (n-C14:1) → Acyl carrier protein + 1,2-ditetradec-7-enoyl-sn-glycerol 3-phosphate | cytosol | 2.3.1.51 | k141_208_23 | -
CDP-diacylglycerol synthetase (n-C14:1) | CTP + H+ + 1,2-ditetradec-7-enoyl-sn-glycerol 3-phosphate → CDP-1,2-ditetradec-7-enoylglycerol + Diphosphate | cytosol | 2.7.7.41 | k141_345_63 or k141_359_18 | -
Phosphatidylglycerol synthase (n-C14:1) | CDP-1,2-ditetradec-7-enoylglycerol + Glycerol 3-phosphate → CMP + H+ + Phosphatidylglycerophosphate (ditetradec-7-enoyl, n-C14:1) | cytosol | - | - | -
Phosphatidylglycerol phosphate phosphatase (n-C14:1) | H2O + Phosphatidylglycerophosphate (ditetradec-7-enoyl, n-C14:1) → Phosphatidylglycerol (ditetradec-7-enoyl, n-C14:1) + Phosphate | cytosol | - | k141_99_19 | -
Phosphatidylserine syntase (n-C14:1) | CDP-1,2-ditetradec-7-enoylglycerol + L-Serine → CMP + H+ + Phosphatidylserine (ditetradec-7-enoyl, n-C14:1) | cytosol | - | k141_65_32 | -
Phosphatidylserine decarboxylase (n-C14:1) | H+ + Phosphatidylserine (ditetradec-7-enoyl, n-C14:1) → CO2 + Phosphatidylethanolamine (ditetradec-7-enoyl, n-C14:1) | cytosol | - | k141_65_33 | -
Acyl-(acyl carrier protein):phosphate acyltransferase (C16:1) | H+ + Cis-hexadec-9-enoyl-[acyl-carrier protein] (n-C16:1) + Phosphate → Acyl carrier protein + Hexadecanoyl-phosphate (n-C16:1) | cytosol | - | k141_68_26 | -
Acylphosphatase (C16:1) | H2O + Hexadecanoyl-phosphate (n-C16:1) → 2 H+ + Hexadecenoate (n-C16:1) + Phosphate | cytosol | - | - | -
2-acyl-glycerophospho-ethanolamine acyltransferase (n-C16:1) | 2-Acyl-sn-glycero-3-phosphoethanolamine (n-C16:1) + ATP + Hexadecenoate (n-C16:1) → AMP + Phosphatidylethanolamine (dihexadec-9enoyl, n-C16:1) + Diphosphate | cytosol | - | k141_404_44 or k141_419_24 | -
2-acyl-glycerophospho-glycerol acyltransferase (n-C16:1) | 2-Acyl-sn-glycero-3-phosphoglycerol (n-C16:1) + ATP + Hexadecenoate (n-C16:1) → AMP + Phosphatidylglycerol (dihexadec-9-enoyl, n-C16:1) + Diphosphate | cytosol | - | k141_404_44 or k141_419_24 | -
Diacylglycerol kinase (n-C12:0) | 1,2-Diacyl-sn-glycerol (didodecanoyl, n-C12:0) + ATP → ADP + H+ + 1,2-didodecanoyl-sn-glycerol 3-phosphate | cytosol | - | - | -
CDP-diacylglycerol synthetase (n-C12:0) | CTP + H+ + 1,2-didodecanoyl-sn-glycerol 3-phosphate → CDP-1,2-didodecanoylglycerol + Diphosphate | cytosol | 2.7.7.41 | k141_345_63 or k141_359_18 | -
Phosphatidylglycerol synthase (n-C12:0) | CDP-1,2-didodecanoylglycerol + Glycerol 3-phosphate → CMP + H+ + Phosphatidylglycerophosphate (didodecanoyl, n-C12:0) | cytosol | 2.7.8.5 | - | -
Phosphatidylglycerol phosphate phosphatase (n-C14:0) | H2O + Phosphatidylglycerophosphate (didodecanoyl, n-C12:0) → Phosphatidylglycerol (didodecanoyl, n-C12:0) + Phosphate | cytosol | 3.1.3.27 | k141_99_19 | -
Phosphatidylserine syntase (n-C12:0) | CDP-1,2-didodecanoylglycerol + L-Serine → CMP + H+ + Phosphatidylserine (didodecanoyl, n-C12:0) | cytosol | 2.7.8.8 | k141_65_32 | -
Phosphatidylserine decarboxylase (n-C12:0) | H+ + Phosphatidylserine (didodecanoyl, n-C12:0) → CO2 + Phosphatidylethanolamine (didodecanoyl, n-C12:0) | cytosol | 4.1.1.65 | k141_65_33 | -
Diacylglycerol kinase (n-C14:0) | 1,2-Diacyl-sn-glycerol (ditetradecanoyl, n-C14:0) + ATP → ADP + H+ + 1,2-ditetradecanoyl-sn-glycerol 3-phosphate | cytosol | - | - | -
CDP-diacylglycerol synthetase (n-C14:0) | CTP + H+ + 1,2-ditetradecanoyl-sn-glycerol 3-phosphate → CDP-1,2-ditetradecanoylglycerol + Diphosphate | cytosol | 2.7.7.41 | k141_345_63 or k141_359_18 | -
Phosphatidylglycerol synthase (n-C14:0) | CDP-1,2-ditetradecanoylglycerol + Glycerol 3-phosphate → CMP + H+ + Phosphatidylglycerophosphate (ditetradecanoyl, n-C14:0) | cytosol | - | - | -
Phosphatidylglycerol phosphate phosphatase (n-C14:0) | H2O + Phosphatidylglycerophosphate (ditetradecanoyl, n-C14:0) → Phosphatidylglycerol (ditetradecanoyl, n-C14:0) + Phosphate | cytosol | - | k141_99_19 | -
Diacylglycerol kinase (n-C14:1) | 1,2-Diacyl-sn-glycerol (ditetradec-7-enoyl, n-C14:1) + ATP → ADP + H+ + 1,2-ditetradec-7-enoyl-sn-glycerol 3-phosphate | cytosol | - | - | -
Diacylglycerol kinase (n-C16:0) | 1,2-Diacyl-sn-glycerol (dihexadecanoyl, n-C16:0) + ATP → ADP + H+ + 1,2-dihexadecanoyl-sn-glycerol 3-phosphate | cytosol | 2.7.1.107 | - | -
CDP-diacylglycerol synthetase (n-C16:0) | CTP + H+ + 1,2-dihexadecanoyl-sn-glycerol 3-phosphate → CDP-1,2-dihexadecanoylglycerol + Diphosphate | cytosol | 2.7.7.41 | k141_345_63 or k141_359_18 | -
Phosphatidylglycerol synthase (n-C16:0) | CDP-1,2-dihexadecanoylglycerol + Glycerol 3-phosphate → CMP + H+ + Phosphatidylglycerophosphate (dihexadecanoyl, n-C16:0) | cytosol | 2.7.8.5 | k141_99_21 | -
Phosphatidylglycerol phosphate phosphatase (n-C16:0) | H2O + Phosphatidylglycerophosphate (dihexadecanoyl, n-C16:0) → Phosphatidylglycerol (dihexadecanoyl, n-C16:0) + Phosphate | cytosol | 3.1.3.27 | k141_99_19 | -
Diacylglycerol kinase (n-C16:1) | 1,2-Diacyl-sn-glycerol (dihexadec-9-enoyl, n-C16:1) + ATP → ADP + H+ + 1,2-dihexadec-9-enoyl-sn-glycerol 3-phosphate | cytosol | - | - | -
CDP-diacylglycerol synthetase (n-C16:1) | CTP + H+ + 1,2-dihexadec-9-enoyl-sn-glycerol 3-phosphate → CDP-1,2-dihexadec-9-enoylglycerol + Diphosphate | cytosol | 2.7.7.41 | k141_345_63 or k141_359_18 | -
Phosphatidylglycerol synthase (n-C16:1) | CDP-1,2-dihexadec-9-enoylglycerol + Glycerol 3-phosphate → CMP + H+ + Phosphatidylglycerophosphate (dihexadec-9-enoyl, n-C16:1) | cytosol | 2.7.8.5 | - | -
Phosphatidylglycerol phosphate phosphatase (n-C16:1) | H2O + Phosphatidylglycerophosphate (dihexadec-9-enoyl, n-C16:1) → Phosphatidylglycerol (dihexadec-9-enoyl, n-C16:1) + Phosphate | cytosol | 3.1.3.27 | k141_99_19 | -
Phosphatidylserine syntase (n-C16:1) | CDP-1,2-dihexadec-9-enoylglycerol + L-Serine → CMP + H+ + Phosphatidylserine (dihexadec-9-enoyl, n-C16:1) | cytosol | 2.7.8.8 | k141_65_32 | -
Phosphatidylserine decarboxylase (n-C16:1) | H+ + Phosphatidylserine (dihexadec-9-enoyl, n-C16:1) → CO2 + Phosphatidylethanolamine (dihexadec-9enoyl, n-C16:1) | cytosol | 4.1.1.65 | k141_65_33 | -
Diacylglycerol kinase (n-C18:0) | 1,2-Diacyl-sn-glycerol (dioctadecanoyl, n-C18:0) + ATP → ADP + H+ + 1,2-dioctadecanoyl-sn-glycerol 3-phosphate | cytosol | - | - | -
CDP-diacylglycerol synthetase (n-C18:0) | CTP + H+ + 1,2-dioctadecanoyl-sn-glycerol 3-phosphate → CDP-1,2-dioctadecanoylglycerol + Diphosphate | cytosol | 2.7.7.41 | k141_345_63 or k141_359_18 | -
Phosphatidylglycerol synthase (n-C18:0) | CDP-1,2-dioctadecanoylglycerol + Glycerol 3-phosphate → CMP + H+ + Phosphatidylglycerophosphate (dioctadecanoyl, n-C18:0) | cytosol | 2.7.8.5 | - | -
Phosphatidylglycerol phosphate phosphatase (n-C18:0) | H2O + Phosphatidylglycerophosphate (dioctadecanoyl, n-C18:0) → Phosphatidylglycerol (dioctadecanoyl, n-C18:0) + Phosphate | cytosol | 3.1.3.27 | k141_99_19 | -
Diacylglycerol kinase (n-C18:1) | 1,2-Diacyl-sn-glycerol (dioctadec-11-enoyl, n-C18:1) + ATP → ADP + H+ + 1,2-dioctadec-11-enoyl-sn-glycerol 3-phosphate | cytosol | - | - | -
CDP-diacylglycerol synthetase (n-C18:1) | CTP + H+ + 1,2-dioctadec-11-enoyl-sn-glycerol 3-phosphate → CDP-1,2-dioctadec-11-enoylglycerol + Diphosphate | cytosol | 2.7.7.41 | k141_345_63 or k141_359_18 | -
Phosphatidylglycerol synthase (n-C18:1) | CDP-1,2-dioctadec-11-enoylglycerol + Glycerol 3-phosphate → CMP + H+ + Phosphatidylglycerophosphate (dioctadec-11-enoyl, n-C18:1) | cytosol | 2.7.8.5 | - | -
Phosphatidylglycerol phosphate phosphatase (n-C18:1) | H2O + Phosphatidylglycerophosphate (dioctadec-11-enoyl, n-C18:1) → Phosphatidylglycerol (dioctadec-11-enoyl, n-C18:1) + Phosphate | cytosol | 3.1.3.27 | k141_99_19 | -
Glycerol 3 phosphate dehydrogenase  NAD | Dihydroxyacetone phosphate + H+ + NADH ⇌ Glycerol 3-phosphate + NAD+ | cytosol | 1.1.1.8, 1.1.1.94 | k141_429_13 | -
Glycerol-3-phosphate acyltransferase (C12:0) | Dodecanoyl-ACP (n-C12:0ACP) + Glycerol 3-phosphate → 1-dodecanoyl-sn-glycerol 3-phosphate + Acyl carrier protein | cytosol | 2.3.1.15 | k141_68_26 | -
1-tetradecanoyl-sn-glycerol 3-phosphate O-acyltransferase (n-C12:0) | 1-dodecanoyl-sn-glycerol 3-phosphate + Dodecanoyl-ACP (n-C12:0ACP) → Acyl carrier protein + 1,2-didodecanoyl-sn-glycerol 3-phosphate | cytosol | 2.3.1.51 | k141_208_23 | -
Glycerol-3-phosphate acyltransferase (C14:1) | Glycerol 3-phosphate + Cis-tetradec-7-enoyl-[acyl-carrier protein] (n-C14:1) → 1-tetradec-7-enoyl-sn-glycerol 3-phosphate + Acyl carrier protein | cytosol | 2.3.1.15 | k141_68_26 | -
Glycerol-3-phosphate acyltransferase (C16:1) | Glycerol 3-phosphate + Cis-hexadec-9-enoyl-[acyl-carrier protein] (n-C16:1) → 1-hexadec-9-enoyl-sn-glycerol 3-phosphate + Acyl carrier protein | cytosol | 2.3.1.15 | k141_68_26 | -
1-hexadec-7-enoyl-sn-glycerol 3-phosphate O-acyltransferase (n-C16:1) | 1-hexadec-9-enoyl-sn-glycerol 3-phosphate + Cis-hexadec-9-enoyl-[acyl-carrier protein] (n-C16:1) → Acyl carrier protein + 1,2-dihexadec-9-enoyl-sn-glycerol 3-phosphate | cytosol | 2.3.1.51 | k141_208_23 | -
Lysophospholipase L2 (2-acylglycerophosphoethanolamine, n-C12:0) | 2-Acyl-sn-glycero-3-phosphoethanolamine (n-C12:0) + H2O → Dodecanoate (n-C12:0) + Sn-Glycero-3-phosphoethanolamine + H+ | cytosol | - | - | -
Glycerophosphodiester phosphodiesterase (Glycerophosphoethanolamine) | Sn-Glycero-3-phosphoethanolamine + H2O → Ethanolamine + Glycerol 3-phosphate + H+ | cytosol | 3.1.4.2, 3.1.4.46 | k141_141_14 or k141_171_16 or k141_171_5 or k141_287_15 or k141_38_55 or k141_50_2 | -
Lysophospholipase L2 (2-acylglycerophosphoethanolamine, n-C14:1) | 2-Acyl-sn-glycero-3-phosphoethanolamine (n-C14:1) + H2O → Sn-Glycero-3-phosphoethanolamine + H+ + Tetradecenoate (n-C14:1) | cytosol | - | - | -
2-acyl-glycerophospho-ethanolamine acyltransferase (n-C14:1) | 2-Acyl-sn-glycero-3-phosphoethanolamine (n-C14:1) + ATP + Tetradecenoate (n-C14:1) → AMP + Phosphatidylethanolamine (ditetradec-7-enoyl, n-C14:1) + Diphosphate | cytosol | - | k141_404_44 or k141_419_24 | -
2-acyl-glycerophospho-glycerol acyltransferase (n-C14:1) | 2-Acyl-sn-glycero-3-phosphoglycerol (n-C14:1) + ATP + Tetradecenoate (n-C14:1) → AMP + Phosphatidylglycerol (ditetradec-7-enoyl, n-C14:1) + Diphosphate | cytosol | - | k141_404_44 or k141_419_24 | -
Lysophospholipase L2 (2-acylglycerophosphoethanolamine, n-C16:1) | 2-Acyl-sn-glycero-3-phosphoethanolamine (n-C16:1) + H2O → Sn-Glycero-3-phosphoethanolamine + H+ + Hexadecenoate (n-C16:1) | cytosol | - | - | -
Lysophospholipase L2 (2-acylglycerophosphoglycerol, n-C14:1) | 2-Acyl-sn-glycero-3-phosphoglycerol (n-C14:1) + H2O → Glycerophosphoglycerol + H+ + Tetradecenoate (n-C14:1) | cytosol | - | - | -
Glycerophosphodiester phosphodiesterase (Glycerophosphoglycerol) | Glycerophosphoglycerol + H2O → Glycerol 3-phosphate + Glycerol + H+ | cytosol | 3.1.4.46 | k141_141_14 or k141_171_5 or k141_38_55 | -
Phosphatidylglycerol phosphate phosphatase (periplasm, n-C14:0) | H2O + Phosphatidylglycerophosphate (didodecanoyl, n-C12:0) → Phosphatidylglycerol (didodecanoyl, n-C12:0) + Phosphate | periplasm | 3.1.3.27 | k141_99_19 | -
Cardiolipin synthase (periplasmic, n-C12:0) | 2 Phosphatidylglycerol (didodecanoyl, n-C12:0) ⇌ Cardiolipin (tetradodecanoyl, n-C12:0) + Glycerol | periplasm | - | k141_231_26 or k141_436_1 | -
Cardiolipin hydrolase (periplasm, n-C12:0) | Cardiolipin (tetradodecanoyl, n-C12:0) + H2O → H+ + 1,2-didodecanoyl-sn-glycerol 3-phosphate + Phosphatidylglycerol (didodecanoyl, n-C12:0) | periplasm | - | - | -
Phosphatidate phosphatase (periplasmic, n-C12:0) | H2O + 1,2-didodecanoyl-sn-glycerol 3-phosphate → 1,2-Diacyl-sn-glycerol (didodecanoyl, n-C12:0) + Phosphate | periplasm | - | - | -
Phospholipase A1 (phosphatidylglycerol, n-C12:0) (periplasm) | H2O + Phosphatidylglycerol (didodecanoyl, n-C12:0) → 2-Acyl-sn-glycero-3-phosphoglycerol (n-C12:0) + Dodecanoate (n-C12:0) + H+ | periplasm | - | - | -
Cardiolipin synthase (periplasmic, n-C14:0) | 2 Phosphatidylglycerol (ditetradecanoyl, n-C14:0) ⇌ Cardiolipin (tetratetradecanoyl, n-C14:0) + Glycerol | periplasm | - | k141_231_26 or k141_436_1 | -
Cardiolipin hydrolase (periplasm, n-C14:0) | Cardiolipin (tetratetradecanoyl, n-C14:0) + H2O → H+ + 1,2-ditetradecanoyl-sn-glycerol 3-phosphate + Phosphatidylglycerol (ditetradecanoyl, n-C14:0) | periplasm | - | - | -
Phosphatidate phosphatase (periplasmic, n-C14:0) | H2O + 1,2-ditetradecanoyl-sn-glycerol 3-phosphate → 1,2-Diacyl-sn-glycerol (ditetradecanoyl, n-C14:0) + Phosphate | periplasm | - | - | -
Cardiolipin synthase (periplasmic, n-C14:1) | 2 Phosphatidylglycerol (ditetradec-7-enoyl, n-C14:1) ⇌ Cardiolipin (tetratetradec-7-enoyl, n-C14:1) + Glycerol | periplasm | - | k141_231_26 or k141_436_1 | -
Cardiolipin hydrolase (periplasm, n-C14:1) | Cardiolipin (tetratetradec-7-enoyl, n-C14:1) + H2O → H+ + 1,2-ditetradec-7-enoyl-sn-glycerol 3-phosphate + Phosphatidylglycerol (ditetradec-7-enoyl, n-C14:1) | periplasm | - | - | -
Phosphatidate phosphatase (periplasmic, n-C14:1) | H2O + 1,2-ditetradec-7-enoyl-sn-glycerol 3-phosphate → 1,2-Diacyl-sn-glycerol (ditetradec-7-enoyl, n-C14:1) + Phosphate | periplasm | - | - | -
Phospholipase A1 (phosphatidylglycerol, n-C14:1) (periplasm) | H2O + Phosphatidylglycerol (ditetradec-7-enoyl, n-C14:1) → 2-Acyl-sn-glycero-3-phosphoglycerol (n-C14:1) + H+ + Tetradecenoate (n-C14:1) | periplasm | - | - | -
Cardiolipin synthase (periplasmic, n-C16:0) | 2 Phosphatidylglycerol (dihexadecanoyl, n-C16:0) ⇌ Cardiolipin (tetrahexadecanoyl, n-C16:0) + Glycerol | periplasm | - | k141_231_26 or k141_436_1 | -
Cardiolipin hydrolase (periplasm, n-C16:0) | Cardiolipin (tetrahexadecanoyl, n-C16:0) + H2O → H+ + 1,2-dihexadecanoyl-sn-glycerol 3-phosphate + Phosphatidylglycerol (dihexadecanoyl, n-C16:0) | periplasm | - | - | -
Phosphatidate phosphatase (periplasmic, n-C16:0) | H2O + 1,2-dihexadecanoyl-sn-glycerol 3-phosphate → 1,2-Diacyl-sn-glycerol (dihexadecanoyl, n-C16:0) + Phosphate | periplasm | 3.1.3.4 | - | -
Phospholipase A1 (phosphatidylglycerol, n-C16:0) (periplasm) | H2O + Phosphatidylglycerol (dihexadecanoyl, n-C16:0) → 2-Acyl-sn-glycero-3-phosphoglycerol (n-C16:0) + H+ + Hexadecanoate (n-C16:0) | periplasm | - | - | -
Cardiolipin synthase (periplasmic, n-C16:1) | 2 Phosphatidylglycerol (dihexadec-9-enoyl, n-C16:1) ⇌ Cardiolipin (tetrahexadec-9-enoyl, n-C16:1) + Glycerol | periplasm | - | k141_231_26 or k141_436_1 | -
Cardiolipin hydrolase (periplasm, n-C16:1) | Cardiolipin (tetrahexadec-9-enoyl, n-C16:1) + H2O → H+ + 1,2-dihexadec-9-enoyl-sn-glycerol 3-phosphate + Phosphatidylglycerol (dihexadec-9-enoyl, n-C16:1) | periplasm | - | - | -
Phosphatidate phosphatase (periplasmic, n-C16:1) | H2O + 1,2-dihexadec-9-enoyl-sn-glycerol 3-phosphate → 1,2-Diacyl-sn-glycerol (dihexadec-9-enoyl, n-C16:1) + Phosphate | periplasm | - | - | -
Phospholipase A1 (phosphatidylglycerol, n-C16:1) (periplasm) | H2O + Phosphatidylglycerol (dihexadec-9-enoyl, n-C16:1) → 2-Acyl-sn-glycero-3-phosphoglycerol (n-C16:1) + H+ + Hexadecenoate (n-C16:1) | periplasm | - | - | -
Cardiolipin synthase (periplasmic, n-C18:0) | 2 Phosphatidylglycerol (dioctadecanoyl, n-C18:0) ⇌ Cardiolipin (tetraoctadecanoyl, n-C18:0) + Glycerol | periplasm | - | k141_231_26 or k141_436_1 | -
Cardiolipin hydrolase (periplasm, n-C18:0) | Cardiolipin (tetraoctadecanoyl, n-C18:0) + H2O → H+ + 1,2-dioctadecanoyl-sn-glycerol 3-phosphate + Phosphatidylglycerol (dioctadecanoyl, n-C18:0) | periplasm | - | - | -
Phosphatidate phosphatase (periplasmic, n-C18:0) | H2O + 1,2-dioctadecanoyl-sn-glycerol 3-phosphate → 1,2-Diacyl-sn-glycerol (dioctadecanoyl, n-C18:0) + Phosphate | periplasm | - | - | -
Cardiolipin synthase (periplasmic, n-C18:1) | 2 Phosphatidylglycerol (dioctadec-11-enoyl, n-C18:1) ⇌ Cardiolipin (tetraoctadec-11-enoyl, n-C18:1) + Glycerol | periplasm | - | k141_231_26 or k141_436_1 | -
Cardiolipin hydrolase (periplasm, n-C18:1) | Cardiolipin (tetraoctadec-11-enoyl, n-C18:1) + H2O → H+ + 1,2-dioctadec-11-enoyl-sn-glycerol 3-phosphate + Phosphatidylglycerol (dioctadec-11-enoyl, n-C18:1) | periplasm | - | - | -
Phosphatidate phosphatase (periplasmic, n-C18:1) | H2O + 1,2-dioctadec-11-enoyl-sn-glycerol 3-phosphate → 1,2-Diacyl-sn-glycerol (dioctadec-11-enoyl, n-C18:1) + Phosphate | periplasm | - | - | -
Phospholipase A1 (phosphatidylglycerol, n-C18:1) (periplasm) | H2O + Phosphatidylglycerol (dioctadec-11-enoyl, n-C18:1) → 2-Acyl-sn-glycero-3-phosphoglycerol (n-C18:1) + H+ + Octadecenoate (n-C18:1) | periplasm | - | - | -
Phosphatidylglycerol phosphate phosphatase (periplasm, n-C14:0) | H2O + Phosphatidylglycerophosphate (ditetradecanoyl, n-C14:0) → Phosphatidylglycerol (ditetradecanoyl, n-C14:0) + Phosphate | periplasm | - | k141_99_19 | -
Phosphatidylglycerol phosphate phosphatase (periplasm, n-C14:1) | H2O + Phosphatidylglycerophosphate (ditetradec-7-enoyl, n-C14:1) → Phosphatidylglycerol (ditetradec-7-enoyl, n-C14:1) + Phosphate | periplasm | - | k141_99_19 | -
Phosphatidylglycerol phosphate phosphatase (periplasm, n-C16:0) | H2O + Phosphatidylglycerophosphate (dihexadecanoyl, n-C16:0) → Phosphatidylglycerol (dihexadecanoyl, n-C16:0) + Phosphate | periplasm | 3.1.3.27 | k141_99_19 | -
Phosphatidylglycerol phosphate phosphatase (periplasm, n-C16:1) | H2O + Phosphatidylglycerophosphate (dihexadec-9-enoyl, n-C16:1) → Phosphatidylglycerol (dihexadec-9-enoyl, n-C16:1) + Phosphate | periplasm | 3.1.3.27 | k141_99_19 | -
Phosphatidylglycerol phosphate phosphatase (periplasm, n-C18:0) | H2O + Phosphatidylglycerophosphate (dioctadecanoyl, n-C18:0) → Phosphatidylglycerol (dioctadecanoyl, n-C18:0) + Phosphate | periplasm | 3.1.3.27 | k141_99_19 | -
Phosphatidylglycerol phosphate phosphatase (periplasm, n-C18:1) | H2O + Phosphatidylglycerophosphate (dioctadec-11-enoyl, n-C18:1) → Phosphatidylglycerol (dioctadec-11-enoyl, n-C18:1) + Phosphate | periplasm | 3.1.3.27 | k141_99_19 | -
Phospholipase A1 (phosphatidylethanolamine, n-C12:0) (periplasm) | H2O + Phosphatidylethanolamine (didodecanoyl, n-C12:0) → 2-Acyl-sn-glycero-3-phosphoethanolamine (n-C12:0) + Dodecanoate (n-C12:0) + H+ | periplasm | - | - | -
Phospholipase A1 (phosphatidylethanolamine, n-C14:0) (periplasm) | H2O + Phosphatidylethanolamine (ditetradecanoyl, n-C14:0) → 2-Acyl-sn-glycero-3-phosphoethanolamine (n-C14:0) + H+ + Tetradecanoate (n-C14:0) | periplasm | - | - | -
Phospholipase A1 (phosphatidylethanolamine, n-C14:1) (periplasm) | H2O + Phosphatidylethanolamine (ditetradec-7-enoyl, n-C14:1) → 2-Acyl-sn-glycero-3-phosphoethanolamine (n-C14:1) + H+ + Tetradecenoate (n-C14:1) | periplasm | - | - | -
Phospholipase A1 (phosphatidylethanolamine, n-C16:1) (periplasm) | H2O + Phosphatidylethanolamine (dihexadec-9enoyl, n-C16:1) → 2-Acyl-sn-glycero-3-phosphoethanolamine (n-C16:1) + H+ + Hexadecenoate (n-C16:1) | periplasm | - | - | -
Phospholipase A1 (phosphatidylethanolamine, n-C18:0) (periplasm) | H2O + Phosphatidylethanolamine (dioctadecanoyl, n-C18:0) → 2-Acyl-sn-glycero-3-phosphoethanolamine (n-C18:0) + H+ + Octadecanoate (n-C18:0) | periplasm | 3.1.1.32 | - | -
Phospholipase A1  phosphatidylethanolamine  n C181   periplasm | H2O + Phosphatidylethanolamine (dioctadec-11-enoyl, n-C18:1) → 2-Acyl-sn-glycero-3-phosphoethanolamine (n-C18:1) + H+ + Vaccenic acid | periplasm | - | - | -

Genes: k141_404_44, k141_419_24, k141_68_26, k141_208_23, k141_231_26, k141_436_1, k141_345_63, k141_359_18, k141_429_13, k141_141_14, k141_171_16, k141_171_5, k141_287_15, k141_38_55, k141_50_2, k141_99_19, k141_99_21, k141_65_33, k141_65_32

Subsystem: Glycerophospholipid metabolism